Pathway: Biosynthesis of secondary metabolites - Treponema sp. OMZ 803
KEGG pathway trp01110
Organism: Treponema sp. OMZ 803 (Prokaryotes > Bacteria > Spirochaetota > Treponema)
Projected from a reference pathway through KEGG orthologs, so not all of it need apply to this organism.
Only part of this genome's gene assignments is listed here.
Class: Pathway map

## Reactions
  Riboflavin <=> FMN. ATP + Riboflavin <=> ADP + FMN (R00549, EC 2.7.1.26). Catalysed by riboflavin kinase / FMN adenylyltransferase: ABH09_03375.
  FMN <=> FAD. ATP + FMN <=> Diphosphate + FAD (R00161, EC 2.7.7.2). Catalysed by riboflavin kinase / FMN adenylyltransferase: ABH09_03375.
  4-(Cytidine 5'-diphospho)-2-C-methyl-D-erythritol <=> 2-Phospho-4-(cytidine 5'-diphospho)-2-C-methyl-D-erythritol. 4-(Cytidine 5'-diphospho)-2-C-methyl-D-erythritol + ATP <=> 2-Phospho-4-(cytidine 5'-diphospho)-2-C-methyl-D-erythritol + ADP (R05634, EC 2.7.1.148). Catalysed by 4-diphosphocytidyl-2-C-methyl-D-erythritol kinase: ispE (ABH09_09265).
  2-C-Methyl-D-erythritol 2,4-cyclodiphosphate <=> 1-Hydroxy-2-methyl-2-butenyl 4-diphosphate. 2-C-Methyl-D-erythritol 2,4-cyclodiphosphate + 2 Reduced ferredoxin <=> 1-Hydroxy-2-methyl-2-butenyl 4-diphosphate + H2O + 2 Oxidized ferredoxin (R08689, EC 1.17.7.1). Catalysed by (E)-4-hydroxy-3-methylbut-2-enyl-diphosphate synthase: ispG (ABH09_08810).
  2-C-Methyl-D-erythritol 2,4-cyclodiphosphate <=> 1-Hydroxy-2-methyl-2-butenyl 4-diphosphate. 1-Hydroxy-2-methyl-2-butenyl 4-diphosphate + H2O + Oxidized flavodoxin <=> 2-C-Methyl-D-erythritol 2,4-cyclodiphosphate + Reduced flavodoxin (R10859, EC 1.17.7.3). Catalysed by (E)-4-hydroxy-3-methylbut-2-enyl-diphosphate synthase: ispG.
  1-Hydroxy-2-methyl-2-butenyl 4-diphosphate <=> Isopentenyl diphosphate. 1-Hydroxy-2-methyl-2-butenyl 4-diphosphate + 2 Reduced ferredoxin + 2 H+ <=> Isopentenyl diphosphate + 2 Oxidized ferredoxin + H2O (R05884, EC 1.17.7.4). Catalysed by 4-hydroxy-3-methylbut-2-en-1-yl diphosphate reductase: ispH (ABH09_06615).
  Anthraniloyl-CoA <=> 2-Methylquinolin-4-ol. Anthraniloyl-CoA + 2 Malonyl-CoA <=> 2-Methylquinolin-4-ol + 3 CO2 + 3 CoA (R12049, EC 2.3.1.-). Catalysed by acyl carrier protein: acpP (ABH09_04900).
  L-Methionine <=> S-Adenosyl-L-methionine. Orthophosphate + Diphosphate + S-Adenosyl-L-methionine <=> ATP + L-Methionine + H2O (R00177, EC 2.5.1.6). Catalysed by S-adenosylmethionine synthetase: metK (ABH09_01265).
  5-O-(1-Carboxyvinyl)-3-phosphoshikimate <=> Chorismate. 5-O-(1-Carboxyvinyl)-3-phosphoshikimate <=> Chorismate + Orthophosphate (R01714, EC 4.2.3.5). Catalysed by chorismate synthase: aroC (ABH09_10145).
  D-Glucose 1-phosphate <=> ADP-glucose. ATP + D-Glucose 1-phosphate <=> Diphosphate + ADP-glucose (R00948, EC 2.7.7.27). Catalysed by glucose-1-phosphate adenylyltransferase: ABH09_03645.
  Starch <=> Maltodextrin. Starch + n H2O <=> (n+1) Maltodextrin (R11261, EC 3.2.1.68). Catalysed by isoamylase: glgX (ABH09_02200).
  Carbamoyl phosphate <=> L-Citrulline. Carbamoyl phosphate + L-Ornithine <=> Orthophosphate + L-Citrulline (R01398, EC 2.1.3.3). Catalysed by ornithine carbamoyltransferase: argF (ABH09_02485).
  O-Phospho-L-homoserine <=> L-Threonine. O-Phospho-L-homoserine + H2O <=> L-Threonine + Orthophosphate (R01466, EC 4.2.3.1). Catalysed by threonine synthase: ABH09_07425.
  Chorismate <=> Prephenate (R01715, EC 5.4.99.5). Catalysed by chorismate mutase: ABH09_10050.
  trans,trans-Farnesyl diphosphate <=> di-trans,poly-cis-Undecaprenyl diphosphate. trans,trans-Farnesyl diphosphate + 8 Isopentenyl diphosphate <=> di-trans,poly-cis-Undecaprenyl diphosphate + 8 Diphosphate (R06447, EC 2.5.1.31). Catalysed by undecaprenyl diphosphate synthase: uppS (ABH09_07195).
  Acetyl-CoA <=> Malonyl-CoA. ATP + Acetyl-CoA + HCO3- <=> ADP + Orthophosphate + Malonyl-CoA (R00742, EC 6.4.1.2). Catalysed by acetyl-CoA carboxylase biotin carboxyl carrier protein: accB (ABH09_01540).
  Acetaldehyde <=> Acetate. Acetaldehyde + NAD+ + H2O <=> Acetate + NADH + H+ (R00710, EC 1.2.1.3). Catalysed by aldehyde dehydrogenase (NAD+): ABH09_09970.
  Malonyl-CoA <=> Dodecanoyl-[acyl-carrier protein]. Malonyl-CoA + Acetyl-CoA <=> Dodecanoyl-[acyl-carrier protein] (R11671). Catalysed by 3-oxoacyl-[acyl-carrier protein] reductase: fabG (ABH09_01995).
  Pyruvate <=> Phosphoenolpyruvate. ATP + Pyruvate <=> ADP + Phosphoenolpyruvate (R00200, EC 2.7.1.40). Catalysed by pyruvate kinase: pyk (ABH09_02715).
  Pyruvate <=> Acetyl-CoA. 2 Reduced ferredoxin + Acetyl-CoA + CO2 + 2 H+ <=> 2 Oxidized ferredoxin + Pyruvate + CoA (R01196, EC 1.2.7.1). Catalysed by pyruvate-ferredoxin/flavodoxin oxidoreductase: nifJ (ABH09_10490).
  Oxaloacetate <=> Phosphoenolpyruvate. GTP + Oxaloacetate <=> GDP + Phosphoenolpyruvate + CO2 (R00431, EC 4.1.1.32). Catalysed by phosphoenolpyruvate carboxykinase (GTP): ABH09_04365.
  Oxaloacetate <=> Phosphoenolpyruvate. ITP + Oxaloacetate <=> IDP + Phosphoenolpyruvate + CO2 (R00726, EC 4.1.1.32). Catalysed by phosphoenolpyruvate carboxykinase (GTP): ABH09_04365.
  Dimethylallyl diphosphate <=> tRNA containing 6-isopentenyladenosine. Dimethylallyl diphosphate + tRNA adenine <=> Diphosphate + tRNA containing 6-isopentenyladenosine (R01122, EC 2.5.1.75). Catalysed by tRNA dimethylallyltransferase: miaA (ABH09_06855), miaA (ABH09_07715).
  Dimethylallyl diphosphate <=> 1-Hydroxy-2-methyl-2-butenyl 4-diphosphate. Dimethylallyl diphosphate + 2 Oxidized ferredoxin + H2O <=> 1-Hydroxy-2-methyl-2-butenyl 4-diphosphate + 2 Reduced ferredoxin + 2 H+ (R08210, EC 1.17.7.4). Catalysed by 4-hydroxy-3-methylbut-2-en-1-yl diphosphate reductase: ispH.
  L-Glutamate <=> 2-Oxoglutarate. 2 L-Glutamate + NADP+ <=> L-Glutamine + 2-Oxoglutarate + NADPH + H+ (R00114, EC 1.4.1.13). Catalysed by glutamate synthase (NADPH) small chain: gltA (ABH09_01855).
  L-Serine <=> Pyruvate. L-Serine <=> Pyruvate + Ammonia (R00220, EC 4.3.1.17). Catalysed by L-serine dehydratase: sdaAB (ABH09_06825), sdaAA (ABH09_06830).
  L-Cystathionine <=> L-Homocysteine. L-Cystathionine + H2O <=> L-Homocysteine + Ammonia + Pyruvate (R01286, EC 4.4.1.13). Catalysed by cysteine-S-conjugate beta-lyase: ABH09_12755.
  2-Phospho-D-glycerate <=> Phosphoenolpyruvate. 2-Phospho-D-glycerate <=> Phosphoenolpyruvate + H2O (R00658, EC 4.2.1.11). Catalysed by enolase 1/2/3: eno (ABH09_03280).
  2-Phospho-D-glycerate <=> 3-Phospho-D-glycerate (R01518, EC 5.4.2.11). Catalysed by 2,3-bisphosphoglycerate-dependent phosphoglycerate mutase: gpmA (ABH09_05910), ABH09_08990.
  Ammonia <=> Carbamoyl phosphate. ATP + Ammonia + HCO3- <=> ADP + Carbamoyl phosphate + H2O (R00150, EC 2.7.2.2). Catalysed by carbamate kinase: arcC (ABH09_02490).
  ATP + Glycerol <=> ADP + sn-Glycerol 3-phosphate (R00847, EC 2.7.1.30). Catalysed by glycerol kinase: glpK (ABH09_02620).
  Links D-Glyceraldehyde and D-Glycerate. D-Glyceraldehyde + NAD+ + H2O <=> D-Glycerate + NADH + H+ (R01752, EC 1.2.1.3). Catalysed by aldehyde dehydrogenase (NAD+): ABH09_09970.
  Phosphatidate <=> CDP-diacylglycerol. CTP + Phosphatidate <=> Diphosphate + CDP-diacylglycerol (R01799, EC 2.7.7.41). Catalysed by phosphatidate cytidylyltransferase: ABH09_07190.
  ADP <=> ATP. ATP + NDP <=> ADP + Nucleoside triphosphate (R00331, EC 2.7.4.6). Catalysed by nucleoside-diphosphate kinase: ndk (ABH09_02190).
  D-Ribulose 5-phosphate <=> D-Xylulose 5-phosphate (R01529, EC 5.1.3.1). Catalysed by ribulose-phosphate 3-epimerase: rpe (ABH09_08830).
  D-Fructose 6-phosphate <=> D-Fructose 1,6-bisphosphate. ATP + D-Fructose 6-phosphate <=> ADP + D-Fructose 1,6-bisphosphate (R00756, EC 2.7.1.11). Catalysed by ATP-dependent phosphofructokinase / diphosphate-dependent phosphofructokinase: ABH09_03105.
  D-Glyceraldehyde 3-phosphate <=> Glycerone phosphate (R01015, EC 5.3.1.1). Catalysed by triosephosphate isomerase (TIM): ABH09_06820.
  D-Glyceraldehyde 3-phosphate <=> 3-Phospho-D-glyceroyl phosphate. D-Glyceraldehyde 3-phosphate + Orthophosphate + NAD+ <=> 3-Phospho-D-glyceroyl phosphate + NADH + H+ (R01061, EC 1.2.1.12). Catalysed by glyceraldehyde 3-phosphate dehydrogenase (phosphorylating): gap (ABH09_10120).
  D-Glyceraldehyde 3-phosphate + D-Fructose 6-phosphate <=> D-Erythrose 4-phosphate + D-Xylulose 5-phosphate. D-Fructose 6-phosphate + D-Glyceraldehyde 3-phosphate <=> D-Erythrose 4-phosphate + D-Xylulose 5-phosphate (R01067, EC 2.2.1.1). Catalysed by transketolase: tkt (ABH09_05820).
  D-Glyceraldehyde 3-phosphate + Sedoheptulose 7-phosphate <=> D-Xylulose 5-phosphate + D-Ribose 5-phosphate. Sedoheptulose 7-phosphate + D-Glyceraldehyde 3-phosphate <=> D-Ribose 5-phosphate + D-Xylulose 5-phosphate (R01641, EC 2.2.1.1). Catalysed by transketolase: tkt.
  D-Ribose 5-phosphate <=> 5-Phospho-alpha-D-ribose 1-diphosphate. ATP + D-Ribose 5-phosphate <=> AMP + 5-Phospho-alpha-D-ribose 1-diphosphate (R01049, EC 2.7.6.1). Catalysed by ribose-phosphate pyrophosphokinase: prs (ABH09_11780).
  D-Ribose 5-phosphate <=> D-Ribulose 5-phosphate (R01056, EC 5.3.1.6). Catalysed by ribose 5-phosphate isomerase A: rpiA (ABH09_09610); ribose 5-phosphate isomerase B: rpiB (ABH09_03710).
  D-Fructose 6-phosphate <=> D-Fructose 1,6-bisphosphate. Diphosphate + D-Fructose 6-phosphate <=> Orthophosphate + D-Fructose 1,6-bisphosphate (R00764, EC 2.7.1.90). Catalysed by ATP-dependent phosphofructokinase / diphosphate-dependent phosphofructokinase: ABH09_03105.
  L-Arginine <=> L-Citrulline. L-Arginine + H2O <=> L-Citrulline + Ammonia (R00552, EC 3.5.3.6). Catalysed by arginine deiminase: arcA (ABH09_02480).
  6-Phospho-D-gluconate <=> D-Ribulose 5-phosphate. 6-Phospho-D-gluconate + NADP+ <=> D-Ribulose 5-phosphate + CO2 + NADPH + H+ (R01528, EC 1.1.1.44). Catalysed by 6-phosphogluconate dehydrogenase: gnd (ABH09_09680).
  6-Phospho-D-gluconate <=> D-Ribulose 5-phosphate. 6-Phospho-D-gluconate + NAD+ <=> D-Ribulose 5-phosphate + CO2 + NADH + H+ (R10221, EC 1.1.1.343). Catalysed by 6-phosphogluconate dehydrogenase: gnd.
  myo-Inositol <=> 2,4,6/3,5-Pentahydroxycyclohexanone. myo-Inositol + NAD+ <=> 2,4,6/3,5-Pentahydroxycyclohexanone + NADH + H+ (R01183, EC 1.1.1.18). Catalysed by myo-inositol 2-dehydrogenase / D-chiro-inositol 1-dehydrogenase: iolG (ABH09_00305), iolG (ABH09_00345).
  Starch <=> D-Glucose 1-phosphate. Starch + Orthophosphate <=> Amylose + D-Glucose 1-phosphate (R02111, EC 2.4.1.1). Catalysed by glycogen phosphorylase: ABH09_02195; 4-alpha-glucanotransferase: malQ (ABH09_00685), ABH09_11760.
  Aminofructose 6-phosphate <=> Iminoerythrose 4-phosphate. Aminofructose 6-phosphate + D-Ribose 5-phosphate <=> Iminoerythrose 4-phosphate + Sedoheptulose 7-phosphate (R06590, EC 2.2.1.1). Catalysed by transketolase: tkt.
  IMP <=> Xanthosine 5'-phosphate. IMP + NAD+ + H2O <=> Xanthosine 5'-phosphate + NADH + H+ (R01130, EC 1.1.1.205). Catalysed by IMP dehydrogenase: ABH09_12475.
  Xanthosine <=> Xanthine. Xanthosine + Orthophosphate <=> Xanthine + alpha-D-Ribose 1-phosphate (R02297, EC 2.4.2.1). Catalysed by purine-nucleoside phosphorylase: deoD (ABH09_04075).
  L-Asparagine <=> L-Aspartate. ATP + L-Aspartate + Ammonia <=> AMP + Diphosphate + L-Asparagine (R00483, EC 6.3.1.1). Catalysed by aspartate--ammonia ligase: ABH09_09495.
  Butanoyl-CoA <=> Crotonoyl-CoA. Butanoyl-CoA + NAD+ <=> Crotonoyl-CoA + NADH + H+ (R01171, EC 1.3.1.44). Catalysed by enoyl-[acyl-carrier protein] reductase / trans-2-enoyl-CoA reductase (NAD+): ABH09_01545.
  alpha-D-Glucose <=> beta-D-Glucose (R01602, EC 5.1.3.3). Catalysed by aldose 1-epimerase: ABH09_10700.
  Apo-[acyl-carrier protein] <=> Acyl-carrier protein. CoA + Apo-[acyl-carrier protein] <=> Adenosine 3',5'-bisphosphate + Acyl-carrier protein (R01625, EC 2.7.8.7). Catalysed by holo-[acyl-carrier protein] synthase: acpS (ABH09_05970).
  (S)-3-Hydroxybutanoyl-CoA <=> Crotonoyl-CoA. (S)-3-Hydroxybutanoyl-CoA <=> Crotonoyl-CoA + H2O (R03026, EC 4.2.1.150). Catalysed by short-chain-enoyl-CoA hydratase: ABH09_04955.

## Other genes on the map
  ABH09_09045: pyruvate, phosphate dikinase [K01006; EC 2.7.9.1]

## Modules complete in this genome
  Shikimate pathway, phosphoenolpyruvate + erythrose-4P => chorismate (M00022)
